lb-wt_stationary_phaseContext_Model (extrevaro/e-merlin): Pyrimidine catabolism
Organism: Pseudomonas putida KT2440
5 reactions and 5 genes.
The model file names no subsystems; reactions are grouped by the subsystem or pathway that their identifiers have in BiGG, VMH, KEGG or MetaCyc, so a group may be only a fragment of its pathway.

reaction | equation | compartment | EC | gene rule | PMID
DHPM1: Dihydropyrimidinase (5,6-dihydrouracil) | 5,6-dihydrouracil + H2O => N-Carbamoyl-beta-alanine + H+ | cytosol | 3.5.2.2 | PP_4036 | -
UPPN: B-ureidopropionase | N-Carbamoyl-beta-alanine + 2 H+ + H2O => Beta-Alanine + CO2 + Ammonium | cytosol | 3.5.1.6 | PP_0614 or PP_4034 | -
DHPM2: Dihydropyrimidinase (dihydrothymine) | 5,6-Dihydrothymine + H2O => 3-Ureidoisobutyrate + H+ | cytosol | 3.5.2.2 | PP_4036 | -
DURAD: Dihydrouracil dehydrogenase (NADP) | 5,6-dihydrouracil + NADP+ <=> H+ + NADPH + Uracil | cytosol | 1.3.1.2 | PP_4037 and PP_4038 | -
DURAD2: Dihydrothymin dehydrogenase (NADP) | 5,6-Dihydrothymine + NADP+ <=> H+ + NADPH + Thymine C5H6N2O2 | cytosol | 1.3.1.2 | PP_4037 and PP_4038 | -